One subsystem of 76123.5 (emmamglass/ProbioticsAndWomensHealth), a genome-scale metabolic model of Hoylesella enoeca: 19 reactions and 20 genes.
The model file names no subsystems; reactions are grouped by the subsystem or pathway that their identifiers have in BiGG, VMH, KEGG or MetaCyc, so a group may be only a fragment of its pathway.
Gene identifiers with a prefix, such as dys:G7050_03970, appear to be sequence matches in KEGG and can belong to other species.

1. Coproporphyrinogen-Iii:S-Adenosyl-L-Methionine Oxidoreductase(Decarboxylating), EC 1.3.98.3, 1.3.99.22
   CoproporphyrinogenIII + 2 S-Adenosyl-L-methionine ⇌ ProtoporphyrinogenIX + 2 5'-Deoxyadenosine + 2 CO2 + 2 L-Methionine  (cytosol)
   Genes: dys:G7050_03970

2. Protoporphyrinogen Oxidase (Ppox), EC 1.3.3.4
   3 O2 + 2 ProtoporphyrinogenIX ⇌ 6 H2O + 2 Protoporphyrin  (cytosol)
   Genes: peo:AS203_10070

3. Magnesium-protoporphyrin IX chelatase, EC 6.6.1.1
   Mg + Protoporphyrin + H2O + ATP ⇌ Mg-protoporphyrin IX + ADP + Phosphate + 3 H+  (cytosol)
   Genes: mka:MK0192

4. S-Adenosyl-L-Methionine:Cobalt-Precorrin-5B (C1)-Methyltransferase, EC 2.1.1.195
   Cobalt-precorrin 5B + S-Adenosyl-L-methionine ⇌ Cobalt-precorrin 6 + S-Adenosyl-homocysteine + H+  (cytosol)
   Genes: fpa:FPR_29210 or fpr:FP2_02770 or pth:PTH_0951

5. Uroporphyrinogen Methyltransferase, EC 2.1.1.107
   UroporphyrinogenIII + 2 S-Adenosyl-L-methionine ⇌ 2 S-Adenosyl-homocysteine + H+ + Precorrin 2  (cytosol)
   Genes: gak:X907_1910

6. S-Adenosyl-L-methionine:uroporphyrin-III C-methyltransferase, EC 1.3.1.76
   Precorrin 2 + NAD ⇌ NADH + 2 H+ + Sirohydrochlorin  (cytosol)
   Genes: gak:X907_1910

7. Anaerobic Cobalt Chelatase, EC 4.99.1.3
   Co2+ + Sirohydrochlorin ⇌ Cobalt-precorrin 2 + 2 H+  (cytosol)
   Genes: lgo:JCM16774_2166 or bco:Bcell_0877 or kal:KALB_1452

8. Sirohydrochlorin Ferrochelatase, EC 4.99.1.4
   Fe2+ + Sirohydrochlorin ⇌ Siroheme + 2 H+  (cytosol)
   Genes: gak:X907_1910

9. Heme O Biosynthesis, EC 2.5.1.-
   Heme + H2O + Farnesyldiphosphate ⇌ hemeO + PPi + H+  (cytosol)
   Genes: mup:A0256_08365

10. ATP:cobinamide Cobeta-adenosyltransferase, EC 2.5.1.17
   Cobinamide + ATP ⇌ Adenosyl cobinamide + Triphosphate  (cytosol)
   Genes: peo:AS203_10665

11. ATP:cob(I)yrinic acid-a,c-diamide Cobeta-adenosyltransferase, EC 2.5.1.17
   Cob(I)yrinate diamide + ATP ⇌ Adenosyl cobyrinate diamide + Triphosphate  (cytosol)
   Genes: peo:AS203_10665

12. Atp:Cob(I)Alamin Co-Beta-Adenosyltransferase, EC 2.5.1.17
   Cbl + ATP ⇌ Calomide + Triphosphate  (cytosol)
   Genes: peo:AS203_10665

13. Cobs, EC 2.7.8.26
   alpha-Ribazole + Adenosylcobinamide-GDP ⇌ GMP + Calomide + H+  (cytosol)
   Genes: peo:AS203_09540

14. rxn04413, EC 2.7.1.156
   GTP + Adenosyl cobinamide ⇌ Adenosyl cobinamide phosphate + GDP + H+  (cytosol)
   Genes: peo:AS203_09550

15. Adenosyl cobinamide phosphate guanyltransferase, EC 2.7.7.62
   GTP + Adenosyl cobinamide phosphate ⇌ Adenosylcobinamide-GDP + PPi  (cytosol)
   Genes: peo:AS203_09550

16. Adenosyl cobinamide kinase, EC 2.7.1.156
   Adenosyl cobinamide + ATP ⇌ Adenosyl cobinamide phosphate + ADP + H+  (cytosol)
   Genes: peo:AS203_09550

17. CobT, EC 2.4.2.21
   Dimethylbenzimidazole + Nicotinate ribonucleotide ⇌ H+ + Niacin + alpha-Ribazole 5'-phosphate  (cytosol)
   Genes: bpl:BURPS1106A_1037 or haxi:HAALTHF_42550n or peo:AS203_09545

18. alpha-ribazole 5-phosphate phosphatase, EC 3.1.3.73
   alpha-Ribazole 5'-phosphate + H2O → alpha-Ribazole + Phosphate  (cytosol)
   Genes: peo:AS203_09535

19. Hydroxymethylbilane hydro-lyase(cyclizing), EC 4.2.1.75
   Hydroxymethylbilane ⇌ H2O + UroporphyrinogenIII  (cytosol)
   Genes: peo:AS203_12155 or ial:IALB_0540

Genes: peo:AS203_09540, peo:AS203_09535, mka:MK0192, dys:G7050_03970, fpa:FPR_29210, fpr:FP2_02770, pth:PTH_0951, lgo:JCM16774_2166, bco:Bcell_0877, kal:KALB_1452, mup:A0256_08365, peo:AS203_10070, peo:AS203_10665, gak:X907_1910, bpl:BURPS1106A_1037, haxi:HAALTHF_42550n, peo:AS203_09545, peo:AS203_12155, ial:IALB_0540, peo:AS203_09550

Subsystem: Porphyrin and chlorophyll metabolism